Generated from BioCyc Pathway/Genome Database (bernardnguyen/RetSynth): PWY-5321, PWY-6266
Organism: an organism or community that the file does not name
7 reactions and 3 genes.

reaction | equation | compartment | EC | gene rule | PMID
RXNQT-4161 | quercetin-3-glucoside + UDP-beta-L-rhamnose → quercetin-3-O-glucoside-7-O-rhamnoside + UDP | CCO-CYTOSOL | 2.4.1.- | G-15517 | -
RXN-14011 | quercetin 3-O-sophoroside + UDP-beta-L-rhamnose → quercetin 3-O-rhamnosyl(1->2)glucoside-7-O-rhamnoside + UDP + H+ | CCO-CYTOSOL | 2.4.1.- | G-15517 | -
RXN-8267 | quercetin + UDP-beta-L-rhamnose → H+ + quercetin 3-O-rhamnoside + UDP | CCO-CYTOSOL | 2.4.1.- | AT1G30530 | -
RXNQT-4162 | quercetin 3-O-rhamnoside + UDP-beta-L-rhamnose → quercetin-3-rhamnoside-7-rhamnoside + UDP + H+ | CCO-CYTOSOL | 2.4.1.- | G-15517 | -
RXN-8268 | UDP-alpha-D-glucose + quercetin 3-O-rhamnoside → quercetin 3-O-rhamnoside-7-O-glucoside + UDP | CCO-CYTOSOL | 2.4.1.- | AT2G36790 | -
RXN-14012 | quercetin-3-gentiobioside + UDP-beta-L-rhamnose → quercetin 3-O-gentiobioside-7-O-rhamnoside + UDP + H+ | CCO-CYTOSOL | 2.4.1.- | G-15517 | -
RXN-8265 | UDP-alpha-D-glucose + quercetin-3-glucoside → quercetin 3,5-O-diglucoside + UDP | CCO-CYTOSOL | 2.4.1.- | - | -